One subsystem of Path2Models BMID000000140394, a genome-scale metabolic model of Heliobacterium modesticaldum (strain ATCC 51547 / Ice1): 1 reaction and 3 genes.
The model assigns no subsystems; reactions are grouped by the KEGG pathway of their KEGG reaction, so a group may be only a fragment of its pathway. Arrows are two-way because the pipeline did not curate directions.

reaction | equation | compartment | EC | gene rule | PMID
(S)-3-hydroxyacyl-CoA:NAD+ oxidoreductase | H(+) + NADH(2-) + 3-oxoadipyl-CoA(5-) ⇌ 3-hydroxyadipyl-CoA + NAD(+) | intracellular | 1.1.1.157, 1.1.1.35 | HM1_0895 or MetaCyc_GI46_73_MONOMER or MetaCyc_GI46_1074_MONOMER | -

Genes: HM1_0895, MetaCyc_GI46_73_MONOMER, MetaCyc_GI46_1074_MONOMER

Subsystem: Caprolactam degradation